seed.pwy365 in an organism or community that the file does not name
Subsystem of Bacteria_sp_5 (MetabioinfomicsLab/Sanguineti_2025_code), a genome-scale metabolic model of an organism or community that the file does not name. It holds 20 reactions and 5 genes.

reaction | equation | compartment | EC | gene rule | PMID
rxn01735_c0: L-Cystine L-Cysteine-lyase (deaminating) | H2O + L-Cystine ⇌ Pyruvate + NH3 + Thiocysteine | cytosol | 4.4.1.8, 4.4.1.13 | - | -
rxn03126_c0: Coenzyme B:coenzyme M:methanophenazine oxidoreductase | H+ + CoM-S-S-CoB + Dihydromethanophenazine → CoM + HTP + Methanophenazine | cytosol | 1.8.98.1 | mca_mca_bin_89263_contig_164077_661_1560 and mca_mca_bin_89263_contig_31074_260_1933 | -
rxn90058_c0: Coenzyme B:coenzyme M:methanophenazine oxidoreductase (chemiosmosis) | 3 H+ [cytosol] + CoM-S-S-CoB [cytosol] + Dihydromethanophenazine [cytosol] ⇌ CoM [cytosol] + HTP [cytosol] + Methanophenazine [cytosol] + 2 H+ [extracellular space] | several | 1.8.98.1 | mca_mca_bin_89263_contig_164077_661_1560 and mca_mca_bin_89263_contig_31074_260_1933 | -
rxn03264_c0: ATP:L-selenomethione S-adenosyltransferase | H2O + ATP + Selenomethionine → PPi + Phosphate + H+ + Se-Adenosylselenomethionine | cytosol | 2.5.1.6, 2.4.2.13 | mca_mca_bin_89263_contig_123230_614_3 | -
rxn03382_c0: O-Acetylhomoserine succinate-lyase (adding cysteine) | Selenocysteine + O-Acetylhomoserine ⇌ H+ + Acetate + Selenocystathionine | cytosol | 2.5.1.48 | mca_mca_bin_89263_contig_150162_1130_3 | -
rxn02302_c0: O-Acetyl-L-homoserine succinate-lyase (adding cysteine) | L-Cysteine + O-Acetyl-L-homoserine ⇌ H+ + Acetate + Cystathionine | cytosol | 2.5.1.48 | mca_mca_bin_89263_contig_150162_1130_3 | -
rxn00950_c0: Cystathionine L-homocysteine-lyase (deaminating) | H2O + Cystathionine → Pyruvate + NH3 + Homocysteine | cytosol | 4.4.1.8, 4.4.1.13 | mca_mca_bin_89263_contig_150162_1145_3 | -
rxn05957_c0: O4-succinyl-L-homoserine:hydrogen sulfide S-(3-amino-3-carboxypropyl)transferase | H2S + O-Succinyl-L-homoserine ⇌ Homocysteine + Succinate | cytosol | 2.5.1.48 | mca_mca_bin_89263_contig_150162_1130_3 | -
rxn01816_c0: O-Succinyl-L-homoserine succinate-lyase (adding cysteine) | H+ + Cystathionine + Succinate ⇌ L-Cysteine + O-Succinyl-L-homoserine | cytosol | 2.5.1.48 | mca_mca_bin_89263_contig_150162_1130_3 | -
rxn00566_c0: L-Cysteine hydrogen-sulfide-lyase (deaminating; pyruvate-forming) | H2O + L-Cysteine → H+ + Pyruvate + NH3 + H2S | cytosol | 4.4.1.8, 4.4.1.13 | - | -
rxn15395_c0: O-Succinyl-L-homoserine succinate-lyase (adding cysteine) | L-Cysteine + O-Succinyl-L-homoserine ⇌ H+ + Succinate + (2R)-2-azaniumyl-4-{[(2R)-2-azaniumyl-2-carboxylatoethyl]sulfanyl}butanoate | cytosol | 2.5.1.48 | mca_mca_bin_89263_contig_150162_1130_3 | -
rxn03383_c0: O4-succinyl-L-homoserine:L-selenocysteine Se-(3-amino-3-carboxypropyl)transferase | Selenocysteine + O-Succinylhomoserine ⇌ H+ + Succinate + Selenocystathionine | cytosol | 2.5.1.48 | mca_mca_bin_89263_contig_150162_1130_3 | -
rxn03379_c0: Selenocystathionine L-homocysteine-lyase (deaminating) | H2O + Selenocystathionine → Pyruvate + NH3 + Selenohomocysteine | cytosol | 4.4.1.8, 4.4.1.13 | mca_mca_bin_89263_contig_150162_1145_3 | -
rxn06820_c0: O-phosphorylhomoserine:selenocysteine Se-(3-amino-3-carboxypropyl)transferase | Selenocysteine + O-Phosphorylhomoserine ⇌ Phosphate + H+ + Selenocystathionine | cytosol | 2.5.1.48 | mca_mca_bin_89263_contig_150162_1130_3 | -
rxn15166_c0: L-cystathionine L-homocysteine-lyase (deaminating; pyruvate-forming) | H2O + (2R)-2-azaniumyl-4-{[(2R)-2-azaniumyl-2-carboxylatoethyl]sulfanyl}butanoate → Pyruvate + NH3 + Homocysteine | cytosol | 4.4.1.8, 4.4.1.13 | mca_mca_bin_89263_contig_150162_1145_3 | -
rxn09948_c0: O-succinylhomoserine lyase (methanethiol) | O-Succinyl-L-homoserine + MTTL → H+ + L-Methionine + Succinate | cytosol | 2.5.1.48 | mca_mca_bin_89263_contig_150162_1130_3 | -
rxn00126_c0: ATP:L-methionine S-adenosyltransferase | H2O + ATP + L-Methionine → PPi + Phosphate + H+ + S-Adenosyl-L-methionine | cytosol | 2.5.1.6, 2.4.2.13 | mca_mca_bin_89263_contig_123230_614_3 | -
rxn06404_c0: RS-CH2-CH(NH3+)COO- thiol-lyase (deaminating) | H2O + H+ + S-Aryl-L-cysteine → Pyruvate + NH3 + RSH | cytosol | 4.4.1.8, 4.4.1.13 | mca_mca_bin_89263_contig_150162_1145_3 | -
rxn14167_c0: 2-Aminobut-2-enoate aminohydrolase (spontaneous) | H2O + 2-Aminobut-2-enoate → NH3 + 2-Oxobutyrate | cytosol | 4.4.1.2 | mca_mca_bin_89263_contig_150162_1130_3 | -
rxn15500_c0: O-phosphorylhomoserine:selenocysteine Se-(3-amino-3-carboxypropyl)transferase | Selenocysteine + O-Phospho-L-homoserine → Phosphate + Selenocystathionine | cytosol | 2.5.1.48 | mca_mca_bin_89263_contig_150162_1130_3 | -

Genes: mca_mca_bin_89263_contig_123230_614_3, mca_mca_bin_89263_contig_150162_1145_3, mca_mca_bin_89263_contig_150162_1130_3, mca_mca_bin_89263_contig_164077_661_1560, mca_mca_bin_89263_contig_31074_260_1933